One subsystem of ModelinRefCondition_allSinks (SystemsBioinformatics/cbmpy), a genome-scale metabolic model of an organism or community that the file does not name: 6 reactions.
The model file names no subsystems; reactions are grouped by the subsystem or pathway that their identifiers have in BiGG, VMH, KEGG or MetaCyc, so a group may be only a fragment of its pathway.

1. Glutamate Decarboxylase, EC 4.1.1.15
   H+ + L-Glutamate -> CO2 + 4-Aminobutanoate  (cytosol)

2. glutamate dehydrogenase (NADP), EC 1.4.1.13, 1.4.1.3, 1.4.1.4
   H2O + NADP+ + L-Glutamate <-> H+ + NADPH + 2-Oxoglutarate + Ammonium  (cytosol)

3. glutamate synthase (NADH2), EC 1.4.1.14
   H+ + NADH + 2-Oxoglutarate + L-Glutamine -> NAD+ + 2 L-Glutamate  (cytosol)

4. glutamine synthetase, EC 6.3.1.2
   ATP + L-Glutamate + Ammonium -> ADP + H+ + Phosphate + L-Glutamine  (cytosol)

5. glutaminase, EC 1.4.1.13, 1.4.7.1, 3.5.1.2
   H2O + L-Glutamine -> L-Glutamate + Ammonium  (cytosol)

6. glutamyl-tRNA(Gln) amidotransferase, EC 6.3.5.7
   ATP + H2O + L-Glutamine + L-Glutamyl-tRNA(Gln) -> ADP + H+ + Phosphate + L-Glutamate + L-Glutaminyl-tRNA(Gln)  (cytosol)

Subsystem: Glutamate metabolism